methyl parathion degradation in an organism or community that the file does not name
Subsystem of output (mishakula-group/BioEMMA_article), a genome-scale metabolic model of an organism or community that the file does not name. It holds 3 reactions and 1 gene.

1. rxn03721, EC 3.1.8.1
   H2O + DNTP <=> H+ + PNP + DETP  (cytosol)
   Genes: BJKHBEAE_03120

2. rxn03837, EC 3.1.8.1
   H2O + Paraoxon <=> H+ + PNP + Diethylphosphoric acid  (cytosol)
   Genes: BJKHBEAE_03120

3. rxn11584, EC 3.1.8.1
   H2O + Aryl dialkyl phosphate <=> H+ + Phenol + Dialkyl phosphate  (cytosol)
   Genes: BJKHBEAE_03120